Pentose and glucuronate interconversions in Eubacterium sp. CAG:115
Subsystem of 1262878.0 (lanl/friendlyNets), a genome-scale metabolic model of Eubacterium sp. CAG:115. It holds 7 reactions and 7 genes.
The model file names no subsystems; reactions are grouped by the subsystem or pathway that their identifiers have in BiGG, VMH, KEGG or MetaCyc, so a group may be only a fragment of its pathway.

- 2 NAD + UDP-glucose + H2O ⇌ 2 NADH + UDPglucuronate + 3 H+ in the cytosol. UDP-glucose:NAD+ 6-oxidoreductase (EC 1.1.1.22), encoded by CCY73311.1.
- D-Lyxulose + ATP → D-Xylulose5-phosphate + ADP + H+ in the cytosol. ATP:D-xylulose 5-phosphotransferase (EC 2.7.1.17), encoded by CCY73971.1.
- L-ribulose-5-phosphate ⇌ D-Xylulose5-phosphate in the cytosol. L-ribulose-5-phosphate 4-epimerase (EC 5.1.3.4), encoded by CCY73747.1 or CCY73876.1.
- D-Ribulose + ATP → D-Ribulose5-phosphate + ADP + H+ in the cytosol. ATP:D-ribulose 5-phosphotransferase (EC 2.7.1.16, 2.7.1.47), encoded by CCY73746.1.
- L-Arabinose ⇌ L-Ribulose in the cytosol. L-Arabinose aldose-ketose-isomerase (EC 5.3.1.4), encoded by CCY73745.1.
- ATP + L-Ribulose → ADP + H+ + L-ribulose-5-phosphate in the cytosol. ATP:L-ribulose 5-phosphotransferase (EC 2.7.1.16), encoded by CCY73746.1.
- L-Lyxulose + ATP → L-Xylulose 1-phosphate + ADP + H+ in the cytosol. ATP:L-xylulose 1-phosphotransferase (EC 2.7.1.5), encoded by CCY75026.1.